filtered-Reactions.tbl (DriesClose/Validation-PaRMMoSaHN): L-aspartate degradation I
Organism: an organism or community that the file does not name
7 reactions and 3 genes.

1. L-Aspartate:2-oxoglutarate aminotransferase (rxn00260_c0), EC 2.6.1.1
   2-Oxoglutarate + L-Aspartate <-> L-Glutamate + Oxaloacetate  (cytosol)
   Genes: KDHFCO_00365 or KDHFCO_00920 or KDHFCO_10455

2. L-Phenylalanine:2-oxoglutarate aminotransferase (rxn00493_c0), EC 2.6.1.1, 2.6.1.57, 2.6.1.27
   2-Oxoglutarate + L-Phenylalanine <-> L-Glutamate + Phenylpyruvate  (cytosol)
   Genes: KDHFCO_00365 or KDHFCO_00920 or KDHFCO_10455

3. L-Tyrosine:2-oxoglutarate aminotransferase (rxn00527_c0), EC 2.6.1.1
   2-Oxoglutarate + L-Tyrosine <-> L-Glutamate + p-hydroxyphenylpyruvate  (cytosol)
   Genes: KDHFCO_00365 or KDHFCO_00920 or KDHFCO_10455

4. L-Cysteine:2-oxoglutarate aminotransferase (rxn00647_c0), EC 2.6.1.1
   2-Oxoglutarate + L-Cysteine <-> L-Glutamate + Mercaptopyruvate  (cytosol)
   Genes: KDHFCO_00365 or KDHFCO_00920 or KDHFCO_10455

5. L-Cysteate:2-oxoglutarate aminotransferase (rxn01757_c0), EC 2.6.1.1
   2-Oxoglutarate + L-Cysteate <-> L-Glutamate + 3-Sulfopyruvate  (cytosol)
   Genes: KDHFCO_00365 or KDHFCO_00920 or KDHFCO_10455

6. 3-Sulfino-L-alanine:2-oxoglutarate aminotransferase (rxn01906_c0), EC 2.6.1.1
   2-Oxoglutarate + 3-Sulfinoalanine <-> L-Glutamate + 3-Sulfinopyruvate  (cytosol)
   Genes: KDHFCO_00365 or KDHFCO_00920 or KDHFCO_10455

7. L-erythro-4-Hydroxyglutamate:2-oxoglutarate aminotransferase (rxn15507_c0), EC 2.6.1.1
   2-Oxoglutarate + (2S,4R)-2-amino-4-hydroxypentanedioate <-> L-Glutamate + (2R)-2-hydroxy-4-oxopentanedioate  (cytosol)
   Genes: KDHFCO_00365 or KDHFCO_00920 or KDHFCO_10455